Fatty acid synthesis in Streptococcus mutans TCI 138
Subsystem of AGORA2 Streptococcus mutans TCI 138, a genome-scale metabolic model of Streptococcus mutans TCI 138, version 2.01. It holds 97 reactions and 5 genes.

1. 10-methyl-undecanoyl-ACPmalonyl-[acyl-carrier-protein] C-acyltransferase (decarboxylating), EC 2.3.1.41
   10-methyl-undecanoyl-ACP + H+ + Malonyl-[acyl-carrier protein] -> 12-methyl-3-oxo-tridecanoyl-ACP + acyl carrier protein + CO2  (cytosol)
   Genes: K77_RS0107420 and K77_RS0107445

2. 12-methyl-3-oxo-tridecanoyl-ACPNADP+ oxidoreductase, EC 1.1.1.100
   12-methyl-3-oxo-tridecanoyl-ACP + H+ + NADPH <-> 12-methyl-3-hydroxy-tridecanoyl-ACP + NADP+  (cytosol)
   Genes: K77_RS0107425

3. 12-methyl-tridecanoyl-ACPmalonyl-[acyl-carrier-protein] C-acyltransferase (decarboxylating), EC 2.3.1.41
   12-methyl-tridecanoyl-ACP + H+ + Malonyl-[acyl-carrier protein] -> 14-methyl-3-oxo-pentadecanoyl-ACP + acyl carrier protein + CO2  (cytosol)
   Genes: K77_RS0107420 and K77_RS0107445

4. 14-methyl-3-oxo-pentadecanoyl-ACPNADP+ oxidoreductase, EC 1.1.1.100
   14-methyl-3-oxo-pentadecanoyl-ACP + H+ + NADPH <-> 14-methyl-3-hydroxy-pentadecanoyl-ACP + NADP+  (cytosol)
   Genes: K77_RS0107425

5. 2-methylpropionyl-ACPmalonyl-[acyl-carrier-protein] C-acyltransferase (decarboxylating), EC 2.3.1.41
   2-methylpropionyl-ACP,isobutyryl-ACP + H+ + Malonyl-[acyl-carrier protein] -> 4-methyl-3-oxo-pentanoyl-ACP + acyl carrier protein + CO2  (cytosol)
   Genes: K77_RS0107420 and K77_RS0107445

6. 4-methyl-3-oxo-pentanoyl-ACPNADP+ oxidoreductase, EC 1.1.1.100
   4-methyl-3-oxo-pentanoyl-ACP + H+ + NADPH <-> 4-methyl-3-hydroxy-pentanoyl-ACP + NADP+  (cytosol)
   Genes: K77_RS0107425

7. 3-methylbutanoyl-ACPmalonyl-[acyl-carrier-protein] C-acyltransferase (decarboxylating), EC 2.3.1.41
   3-methylbutanoyl-ACP,isovaleryl-ACP + H+ + Malonyl-[acyl-carrier protein] -> 5-methyl-3-oxo-hexanoyl-ACP + acyl carrier protein + CO2  (cytosol)
   Genes: K77_RS0107420 and K77_RS0107445

8. 5-methyl-3-oxo-hexanoyl-ACPNADP+ oxidoreductase, EC 1.1.1.100
   5-methyl-3-oxo-hexanoyl-ACP + H+ + NADPH <-> 5-methyl-3-hydroxy-hexanoyl-ACP + NADP+  (cytosol)
   Genes: K77_RS0107425

9. 5-methyl-3-hydroxy-hexanoyl-ACP hydro-lyase, EC 4.2.1.59
   5-methyl-3-hydroxy-hexanoyl-ACP -> 5-methyl-trans-hex-2-enoyl-ACP + H2O  (cytosol)

10. 5-methyl-trans-hex-2-enoyl-ACPNAD+ oxidoreductase (A-specific), EC 1.3.1.9
   5-methyl-trans-hex-2-enoyl-ACP + H+ + NADH -> 5-methyl-hexanoyl-ACP + NAD+  (cytosol)

11. 5-methyl-hexanoyl-ACPmalonyl-[acyl-carrier-protein] C-acyltransferase (decarboxylating), EC 2.3.1.41
   5-methyl-hexanoyl-ACP + H+ + Malonyl-[acyl-carrier protein] -> 7-methyl-3-oxo-octanoyl-ACP + acyl carrier protein + CO2  (cytosol)
   Genes: K77_RS0107445 and K77_RS0107420

12. 7-methyl-3-oxo-octanoyl-ACPNADP+ oxidoreductase, EC 1.1.1.100
   7-methyl-3-oxo-octanoyl-ACP + H+ + NADPH <-> 7-methyl-3-hydroxy-octanoyl-ACP + NADP+  (cytosol)
   Genes: K77_RS0107425

13. 7-methyl-3-hydroxy-octanoyl-ACP hydro-lyase, EC 4.2.1.59
   7-methyl-3-hydroxy-octanoyl-ACP -> 7-methyl-trans-oct-2-enoyl-ACP + H2O  (cytosol)

14. 7-methyl-trans-oct-2-enoyl-ACPNAD+ oxidoreductase (A-specific), EC 1.3.1.9
   7-methyl-trans-oct-2-enoyl-ACP + H+ + NADH -> 7-methyl-octanoyl-ACP + NAD+  (cytosol)

15. 7-methyl-octanoyl-ACPmalonyl-[acyl-carrier-protein] C-acyltransferase (decarboxylating), EC 2.3.1.41
   7-methyl-octanoyl-ACP + H+ + Malonyl-[acyl-carrier protein] -> 9-methyl-3-oxo-decanoyl-ACP + acyl carrier protein + CO2  (cytosol)
   Genes: K77_RS0107445 and K77_RS0107420

16. 9-methyl-3-oxo-decanoyl-ACPNADP+ oxidoreductase, EC 1.1.1.100
   9-methyl-3-oxo-decanoyl-ACP + H+ + NADPH <-> 9-methyl-3-hydroxy-decanoyl-ACP + NADP+  (cytosol)
   Genes: K77_RS0107425

17. 9-methyl-3-hydroxy-decanoyl-ACP hydro-lyase, EC 4.2.1.59
   9-methyl-3-hydroxy-decanoyl-ACP -> 9-methyl-trans-dec-2-enoyl-ACP + H2O  (cytosol)

18. 9-methyl-trans-dec-2-enoyl-ACPNAD+ oxidoreductase (A-specific), EC 1.3.1.9
   9-methyl-trans-dec-2-enoyl-ACP + H+ + NADH -> 9-methyl-decanoyl-ACP + NAD+  (cytosol)

19. 9-methyl-decanoyl-ACPmalonyl-[acyl-carrier-protein] C-acyltransferase (decarboxylating), EC 2.3.1.41
   9-methyl-decanoyl-ACP + H+ + Malonyl-[acyl-carrier protein] -> 11-methyl-3-oxo-dodecanoyl-ACP + acyl carrier protein + CO2  (cytosol)
   Genes: K77_RS0107420 and K77_RS0107445

20. 11-methyl-3-oxo-dodecanoyl-ACPNADP+ oxidoreductase, EC 1.1.1.100
   11-methyl-3-oxo-dodecanoyl-ACP + H+ + NADPH <-> 11-methyl-3-hydroxy-dodecanoyl-ACP + NADP+  (cytosol)
   Genes: K77_RS0107425

21. 11-methyl-3-hydroxy-dodecanoyl-ACP hydro-lyase, EC 4.2.1.59
   11-methyl-3-hydroxy-dodecanoyl-ACP -> 11-methyl-trans-dodec-2-enoyl-ACP + H2O  (cytosol)

22. 11-methyl-trans-dodec-2-enoyl-ACPNAD+ oxidoreductase (A-specific), EC 1.3.1.9
   11-methyl-trans-dodec-2-enoyl-ACP + H+ + NADH -> 11-methyl-dodecanoyl-ACP + NAD+  (cytosol)

23. 11-methyl-dodecanoyl-ACPmalonyl-[acyl-carrier-protein] C-acyltransferase (decarboxylating), EC 2.3.1.41
   11-methyl-dodecanoyl-ACP + H+ + Malonyl-[acyl-carrier protein] -> 13-methyl-3-oxo-tetra-decanoyl-ACP + acyl carrier protein + CO2  (cytosol)
   Genes: K77_RS0107420 and K77_RS0107445

24. 13-methyl-3-oxo-tetra-decanoyl-ACPNADP+ oxidoreductase, EC 1.1.1.100
   13-methyl-3-oxo-tetra-decanoyl-ACP + H+ + NADPH <-> 13-methyl-3-hydroxy-tetra-decanoyl-ACP + NADP+  (cytosol)
   Genes: K77_RS0107425

25. 13-methyl-3-hydroxy-tetra-decanoyl-ACP hydro-lyase, EC 4.2.1.59
   13-methyl-3-hydroxy-tetra-decanoyl-ACP -> 13-methyl-trans-tetra-dec-2-enoyl-ACP + H2O  (cytosol)

26. 13-methyl-trans-tetra-dec-2-enoyl-ACPNAD+ oxidoreductase (A-specific), EC 1.3.1.9
   13-methyl-trans-tetra-dec-2-enoyl-ACP + H+ + NADH -> 13-methyl-tetra-decanoyl-ACP + NAD+  (cytosol)

27. 13-methyl-tetra-decanoyl-ACPmalonyl-[acyl-carrier-protein] C-acyltransferase (decarboxylating), EC 2.3.1.41
   13-methyl-tetra-decanoyl-ACP + H+ + Malonyl-[acyl-carrier protein] -> 15-methyl-3-oxo-hexa-decanoyl-ACP + acyl carrier protein + CO2  (cytosol)
   Genes: K77_RS0107445 and K77_RS0107420

28. 15-methyl-3-oxo-hexa-decanoyl-ACPNADP+ oxidoreductase, EC 1.1.1.100
   15-methyl-3-oxo-hexa-decanoyl-ACP + H+ + NADPH <-> 15-methyl-3-hydroxy-hexa-decanoyl-ACP + NADP+  (cytosol)
   Genes: K77_RS0107425

29. 15-methyl-3-hydroxy-hexa-decanoyl-ACP hydro-lyase, EC 4.2.1.59
   15-methyl-3-hydroxy-hexa-decanoyl-ACP -> 15-methyl-trans-hexa-dec-2-enoyl-ACP + H2O  (cytosol)

30. 15-methyl-trans-hexa-dec-2-enoyl-ACPNAD+ oxidoreductase (A-specific), EC 1.3.1.9
   15-methyl-trans-hexa-dec-2-enoyl-ACP + H+ + NADH -> 15-methyl-hexa-decanoyl-ACP + NAD+  (cytosol)

31. 4-methyl-3-oxo-hexanoyl-ACPmalonyl-[acyl-carrier-protein] C-acyltransferase (decarboxylating), EC 2.3.1.41
   2-methylbutanoyl-ACP,2-methylbutyryl-ACP + H+ + Malonyl-[acyl-carrier protein] -> 4-methyl-3-oxo-hexanoyl-ACP + acyl carrier protein + CO2  (cytosol)
   Genes: K77_RS0107420 and K77_RS0107445

32. 4-methyl-3-oxo-hexanoyl-ACPNADP+ oxidoreductase, EC 1.1.1.100
   4-methyl-3-oxo-hexanoyl-ACP + H+ + NADPH <-> 4-methyl-3-hydroxy-hexanoyl-ACP + NADP+  (cytosol)
   Genes: K77_RS0107425

33. 4-methyl-3-hydroxy-hexanoyl-ACP hydro-lyase, EC 4.2.1.59
   4-methyl-3-hydroxy-hexanoyl-ACP -> 4-methyl-trans-hex-2-enoyl-ACP + H2O  (cytosol)

34. 4-methyl-trans-hex-2-enoyl-ACPNAD+ oxidoreductase (A-specific), EC 1.3.1.9
   4-methyl-trans-hex-2-enoyl-ACP + H+ + NADH -> 4-methyl-hexanoyl-ACP + NAD+  (cytosol)

35. 4-methyl-hexanoyl-ACPmalonyl-[acyl-carrier-protein] C-acyltransferase (decarboxylating), EC 2.3.1.41
   4-methyl-hexanoyl-ACP + H+ + Malonyl-[acyl-carrier protein] -> 6-methyl-3-oxo-octanoyl-ACP + acyl carrier protein + CO2  (cytosol)
   Genes: K77_RS0107445 and K77_RS0107420

36. 6-methyl-3-oxo-octanoyl-ACPNADP+ oxidoreductase, EC 1.1.1.100
   6-methyl-3-oxo-octanoyl-ACP + H+ + NADPH <-> 6-methyl-3-hydroxy-octanoyl-ACP + NADP+  (cytosol)
   Genes: K77_RS0107425

37. 6-methyl-3-hydroxy-octanoyl-ACP hydro-lyase, EC 4.2.1.59
   6-methyl-3-hydroxy-octanoyl-ACP -> 6-methyl-trans-oct-2-enoyl-ACP + H2O  (cytosol)

38. 6-methyl-trans-oct-2-enoyl-ACPNAD+ oxidoreductase (A-specific), EC 1.3.1.9
   6-methyl-trans-oct-2-enoyl-ACP + H+ + NADH -> 6-methyl-octanoyl-ACP + NAD+  (cytosol)

39. 6-methyl-octanoyl-ACPmalonyl-[acyl-carrier-protein] C-acyltransferase (decarboxylating), EC 2.3.1.41
   6-methyl-octanoyl-ACP + H+ + Malonyl-[acyl-carrier protein] -> 8-methyl-3-oxo-decanoyl-ACP + acyl carrier protein + CO2  (cytosol)
   Genes: K77_RS0107445 and K77_RS0107420

40. 8-methyl-3-oxo-decanoyl-ACPNADP+ oxidoreductase, EC 1.1.1.100
   8-methyl-3-oxo-decanoyl-ACP + H+ + NADPH <-> 8-methyl-3-hydroxy-decanoyl-ACP + NADP+  (cytosol)
   Genes: K77_RS0107425

41. 8-methyl-3-hydroxy-decanoyl-ACP hydro-lyase, EC 4.2.1.59
   8-methyl-3-hydroxy-decanoyl-ACP -> 8-methyl-trans-dec-2-enoyl-ACP + H2O  (cytosol)

42. 8-methyl-trans-dec-2-enoyl-ACPNAD+ oxidoreductase (A-specific), EC 1.3.1.9
   8-methyl-trans-dec-2-enoyl-ACP + H+ + NADH -> 8-methyl-decanoyl-ACP + NAD+  (cytosol)

43. 8-methyl-decanoyl-ACPmalonyl-[acyl-carrier-protein] C-acyltransferase (decarboxylating), EC 2.3.1.41
   8-methyl-decanoyl-ACP + H+ + Malonyl-[acyl-carrier protein] -> 10-methyl-3-oxo-dodecanoyl-ACP + acyl carrier protein + CO2  (cytosol)
   Genes: K77_RS0107445 and K77_RS0107420

44. 10-methyl-3-oxo-dodecanoyl-ACPNADP+ oxidoreductase, EC 1.1.1.100
   10-methyl-3-oxo-dodecanoyl-ACP + H+ + NADPH <-> 10-methyl-3-hydroxy-dodecanoyl-ACP + NADP+  (cytosol)
   Genes: K77_RS0107425

45. 10-methyl-3-hydroxy-dodecanoyl-ACP hydro-lyase, EC 4.2.1.59
   10-methyl-3-hydroxy-dodecanoyl-ACP -> 10-methyl-trans-dodec-2-enoyl-ACP + H2O  (cytosol)

46. 10-methyl-trans-dodec-2-enoyl-ACPNAD+ oxidoreductase (A-specific), EC 1.3.1.9
   10-methyl-trans-dodec-2-enoyl-ACP + H+ + NADH -> 10-methyl-dodecanoyl-ACP + NAD+  (cytosol)

47. 10-methyl-dodecanoyl-ACPmalonyl-[acyl-carrier-protein] C-acyltransferase (decarboxylating), EC 2.3.1.41
   10-methyl-dodecanoyl-ACP + H+ + Malonyl-[acyl-carrier protein] -> 12-methyl-3-oxo-tetra-decanoyl-ACP + acyl carrier protein + CO2  (cytosol)
   Genes: K77_RS0107420 and K77_RS0107445

48. 12-methyl-3-oxo-tetra-decanoyl-ACPNADP+ oxidoreductase, EC 1.1.1.100
   12-methyl-3-oxo-tetra-decanoyl-ACP + H+ + NADPH <-> 12-methyl-3-hydroxy-tetra-decanoyl-ACP + NADP+  (cytosol)
   Genes: K77_RS0107425

49. 12-methyl-3-hydroxy-tetra-decanoyl-ACP hydro-lyase, EC 4.2.1.59
   12-methyl-3-hydroxy-tetra-decanoyl-ACP -> 12-methyl-trans-tetra-dec-2-enoyl-ACP + H2O  (cytosol)

50. 12-methyl-trans-tetra-dec-2-enoyl-ACPNAD+ oxidoreductase (A-specific), EC 1.3.1.9
   12-methyl-trans-tetra-dec-2-enoyl-ACP + H+ + NADH -> 12-methyl-tetra-decanoyl-ACP + NAD+  (cytosol)

51. 12-methyl-tetra-decanoyl-ACPmalonyl-[acyl-carrier-protein] C-acyltransferase (decarboxylating), EC 2.3.1.41
   12-methyl-tetra-decanoyl-ACP + H+ + Malonyl-[acyl-carrier protein] -> 14-methyl-3-oxo-hexa-decanoyl-ACP + acyl carrier protein + CO2  (cytosol)
   Genes: K77_RS0107420 and K77_RS0107445

52. 14-methyl-3-oxo-hexa-decanoyl-ACPNADP+ oxidoreductase, EC 1.1.1.100
   14-methyl-3-oxo-hexa-decanoyl-ACP + H+ + NADPH <-> 14-methyl-3-hydroxy-hexa-decanoyl-ACP + NADP+  (cytosol)
   Genes: K77_RS0107425

53. 14-methyl-3-hydroxy-hexa-decanoyl-ACP hydro-lyase, EC 4.2.1.59
   14-methyl-3-hydroxy-hexa-decanoyl-ACP -> 14-methyl-trans-hexa-dec-2-enoyl-ACP + H2O  (cytosol)

54. 14-methyl-trans-hexa-dec-2-enoyl-ACPNAD+ oxidoreductase (A-specific), EC 1.3.1.9
   14-methyl-trans-hexa-dec-2-enoyl-ACP + H+ + NADH -> 14-methyl-hexa-decanoyl-ACP + NAD+  (cytosol)

55. 4-methyl-pentanoyl-ACPmalonyl-[acyl-carrier-protein] C-acyltransferase (decarboxylating), EC 2.3.1.41
   4-methyl-pentanoyl-ACP + H+ + Malonyl-[acyl-carrier protein] -> 6-methyl-3-oxo-heptanoyl-ACP + acyl carrier protein + CO2  (cytosol)
   Genes: K77_RS0107420 and K77_RS0107445

56. 6-methyl-3-oxo-heptanoyl-ACPNADP+ oxidoreductase, EC 1.1.1.100
   6-methyl-3-oxo-heptanoyl-ACP + H+ + NADPH <-> 6-methyl-3-hydroxy-heptanoyl-ACP + NADP+  (cytosol)
   Genes: K77_RS0107425

57. 6-methyl-heptanoyl-ACPmalonyl-[acyl-carrier-protein] C-acyltransferase (decarboxylating), EC 2.3.1.41
   6-methyl-heptanoyl-ACP + H+ + Malonyl-[acyl-carrier protein] -> 8-methyl-3-oxo-nonanoyl-ACP + acyl carrier protein + CO2  (cytosol)
   Genes: K77_RS0107420 and K77_RS0107445

58. 8-methyl-3-oxo-nonanoyl-ACPNADP+ oxidoreductase, EC 1.1.1.100
   8-methyl-3-oxo-nonanoyl-ACP + H+ + NADPH <-> 8-methyl-3-hydroxy-nonanoyl-ACP + NADP+  (cytosol)
   Genes: K77_RS0107425

59. 8-methyl-nonanoyl-ACPmalonyl-[acyl-carrier-protein] C-acyltransferase (decarboxylating), EC 2.3.1.41
   8-methyl-nonanoyl-ACP + H+ + Malonyl-[acyl-carrier protein] -> 10-methyl-3-oxo-undecanoyl-ACP + acyl carrier protein + CO2  (cytosol)
   Genes: K77_RS0107420 and K77_RS0107445

60. 10-methyl-3-oxo-undecanoyl-ACPNADP+ oxidoreductase, EC 1.1.1.100
   10-methyl-3-oxo-undecanoyl-ACP + H+ + NADPH <-> 10-methyl-3-hydroxy-undecanoyl-ACP + NADP+  (cytosol)
   Genes: K77_RS0107425

61. beta-ketoacyl-ACP synthase, EC 2.3.1.41
   Acetyl-ACP + H+ + Malonyl-[acyl-carrier protein] -> acyl carrier protein + Acetoacetyl-ACP + CO2  (cytosol)
   Genes: K77_RS0107420 and K77_RS0107445

62. 3-oxoacyl-[acyl-carrier-protein] reductase (n-C4:0), EC 1.1.1.100
   Acetoacetyl-ACP + H+ + NADPH <-> (3R)-3-Hydroxyacyl-[acyl-carrier protein] + NADP+  (cytosol)
   Genes: K77_RS0107425

63. 3-hydroxyacyl-[acyl-carrier-protein] dehydratase (n-C4:0), EC 4.2.1.59
   (3R)-3-Hydroxyacyl-[acyl-carrier protein] -> But-2-enoyl-[acyl-carrier protein] + H2O  (cytosol)

64. enoyl-[acyl-carrier-protein] reductase (NADH) (n-C4:0), EC 1.3.1.9
   But-2-enoyl-[acyl-carrier protein] + H+ + NADH -> Butyryl-ACP (n-C4:0ACP) + NAD+  (cytosol)

65. 3-oxoacyl-[acyl-carrier-protein] synthase (n-C6:0), EC 2.3.1.41
   Butyryl-ACP (n-C4:0ACP) + H+ + Malonyl-[acyl-carrier protein] -> 3-Oxohexanoyl-[acyl-carrier protein] + acyl carrier protein + CO2  (cytosol)
   Genes: K77_RS0107445 and K77_RS0107420

66. 3-oxoacyl-[acyl-carrier-protein] reductase (n-C6:0), EC 1.1.1.100
   3-Oxohexanoyl-[acyl-carrier protein] + H+ + NADPH <-> (R)-3-Hydroxyhexanoyl-[acyl-carrier protein] + NADP+  (cytosol)
   Genes: K77_RS0107425

67. 3-hydroxyacyl-[acyl-carrier-protein] dehydratase (n-C6:0), EC 4.2.1.59
   (R)-3-Hydroxyhexanoyl-[acyl-carrier protein] -> H2O + trans-Hex-2-enoyl-[acyl-carrier protein]  (cytosol)

68. enoyl-[acyl-carrier-protein] reductase (NADH) (n-C6:0), EC 1.3.1.9
   H+ + NADH + trans-Hex-2-enoyl-[acyl-carrier protein] -> Hexanoyl-ACP (n-C6:0ACP) + NAD+  (cytosol)

69. 3-oxoacyl-[acyl-carrier-protein] synthase (n-C8:0), EC 2.3.1.41
   H+ + Hexanoyl-ACP (n-C6:0ACP) + Malonyl-[acyl-carrier protein] -> 3-Oxooctanoyl-[acyl-carrier protein] + acyl carrier protein + CO2  (cytosol)
   Genes: K77_RS0107420 and K77_RS0107445

70. 3-oxoacyl-[acyl-carrier-protein] reductase (n-C8:0), EC 1.1.1.100
   3-Oxooctanoyl-[acyl-carrier protein] + H+ + NADPH <-> (R)-3-Hydroxyoctanoyl-[acyl-carrier protein] + NADP+  (cytosol)
   Genes: K77_RS0107425

71. 3-hydroxyacyl-[acyl-carrier-protein] dehydratase (n-C8:0), EC 4.2.1.59
   (R)-3-Hydroxyoctanoyl-[acyl-carrier protein] -> H2O + trans-Oct-2-enoyl-[acyl-carrier protein]  (cytosol)

72. enoyl-[acyl-carrier-protein] reductase (NADH) (n-C8:0), EC 1.3.1.9
   H+ + NADH + trans-Oct-2-enoyl-[acyl-carrier protein] -> NAD+ + Octanoyl-ACP (n-C8:0ACP)  (cytosol)

73. 3-oxoacyl-[acyl-carrier-protein] synthase (n-C10:0), EC 2.3.1.41
   H+ + Malonyl-[acyl-carrier protein] + Octanoyl-ACP (n-C8:0ACP) -> 3-Oxodecanoyl-[acyl-carrier protein] + acyl carrier protein + CO2  (cytosol)
   Genes: K77_RS0107420 and K77_RS0107445

74. 3-oxoacyl-[acyl-carrier-protein] reductase (n-C10:0), EC 1.1.1.100
   3-Oxodecanoyl-[acyl-carrier protein] + H+ + NADPH <-> (R)-3-Hydroxydecanoyl-[acyl-carrier protein] + NADP+  (cytosol)
   Genes: K77_RS0107425

75. 3-hydroxyacyl-[acyl-carrier-protein] dehydratase (n-C10:0), EC 4.2.1.59
   (R)-3-Hydroxydecanoyl-[acyl-carrier protein] -> H2O + trans-Dec-2-enoyl-[acyl-carrier protein]  (cytosol)

76. enoyl-[acyl-carrier-protein] reductase (NADH) (n-C10:0), EC 1.3.1.9
   H+ + NADH + trans-Dec-2-enoyl-[acyl-carrier protein] -> Decanoyl-ACP (n-C10:0ACP) + NAD+  (cytosol)

77. 3-oxoacyl-[acyl-carrier-protein] synthase (n-C12:0), EC 2.3.1.41
   Decanoyl-ACP (n-C10:0ACP) + H+ + Malonyl-[acyl-carrier protein] -> 3-Oxododecanoyl-[acyl-carrier protein] + acyl carrier protein + CO2  (cytosol)
   Genes: K77_RS0107420 and K77_RS0107445

78. 3-oxoacyl-[acyl-carrier-protein] reductase (n-C12:0), EC 1.1.1.100
   3-Oxododecanoyl-[acyl-carrier protein] + H+ + NADPH <-> (R)-3-Hydroxydodecanoyl-[acyl-carrier protein] + NADP+  (cytosol)
   Genes: K77_RS0107425

79. 3-hydroxyacyl-[acyl-carrier-protein] dehydratase (n-C12:0), EC 4.2.1.59
   (R)-3-Hydroxydodecanoyl-[acyl-carrier protein] -> H2O + trans-Dodec-2-enoyl-[acyl-carrier protein]  (cytosol)

80. enoyl-[acyl-carrier-protein] reductase (NADH) (n-C12:0), EC 1.3.1.9
   H+ + NADH + trans-Dodec-2-enoyl-[acyl-carrier protein] -> Dodecanoyl-ACP (n-C12:0ACP) + NAD+  (cytosol)

81. 3-oxoacyl-[acyl-carrier-protein] synthase (n-C14:0), EC 2.3.1.41
   Dodecanoyl-ACP (n-C12:0ACP) + H+ + Malonyl-[acyl-carrier protein] -> 3-Oxotetradecanoyl-[acyl-carrier protein] + acyl carrier protein + CO2  (cytosol)
   Genes: K77_RS0107420 and K77_RS0107445

82. 3-oxoacyl-[acyl-carrier-protein] reductase (n-C14:0), EC 1.1.1.100
   3-Oxotetradecanoyl-[acyl-carrier protein] + H+ + NADPH <-> (R)-3-Hydroxytetradecanoyl-[acyl-carrier protein] + NADP+  (cytosol)
   Genes: K77_RS0107425

83. 3-hydroxyacyl-[acyl-carrier-protein] dehydratase (n-C14:0), EC 4.2.1.59
   (R)-3-Hydroxytetradecanoyl-[acyl-carrier protein] -> H2O + trans-Tetradec-2-enoyl-[acyl-carrier protein]  (cytosol)

84. enoyl-[acyl-carrier-protein] reductase (NADH) (n-C14:0), EC 1.3.1.9
   H+ + NADH + trans-Tetradec-2-enoyl-[acyl-carrier protein] -> Myristoyl-ACP (n-C14:0ACP) + NAD+  (cytosol)

85. 3-oxoacyl-[acyl-carrier-protein] synthase (n-C16:0), EC 2.3.1.41
   H+ + Malonyl-[acyl-carrier protein] + Myristoyl-ACP (n-C14:0ACP) -> 3-Oxohexadecanoyl-[acyl-carrier protein] + acyl carrier protein + CO2  (cytosol)
   Genes: K77_RS0107420 and K77_RS0107445

86. 3-oxoacyl-[acyl-carrier-protein] reductase (n-C16:0), EC 1.1.1.100
   3-Oxohexadecanoyl-[acyl-carrier protein] + H+ + NADPH <-> R-3-hydroxypalmitoyl-[acyl-carrier protein] + NADP+  (cytosol)
   Genes: K77_RS0107425

87. 3-hydroxyacyl-[acyl-carrier-protein] dehydratase (n-C16:0), EC 4.2.1.59
   R-3-hydroxypalmitoyl-[acyl-carrier protein] -> H2O + trans-Hexadec-2-enoyl-[acyl-carrier protein]  (cytosol)

88. enoyl-[acyl-carrier-protein] reductase (NADH) (n-C16:0), EC 1.3.1.9
   H+ + NADH + trans-Hexadec-2-enoyl-[acyl-carrier protein] -> NAD+ + Palmitoyl-ACP (n-C16:0ACP)  (cytosol)

89. 3-oxoacyl-[acyl-carrier-protein] synthase (n-C18:0), EC 2.3.1.41
   H+ + Malonyl-[acyl-carrier protein] + Palmitoyl-ACP (n-C16:0ACP) -> 3-Oxooctadecanoyl-[acyl-carrier protein] + acyl carrier protein + CO2  (cytosol)
   Genes: K77_RS0107445 and K77_RS0107420

90. 3-oxoacyl-[acyl-carrier-protein] reductase (n-C18:0), EC 1.1.1.100
   3-Oxooctadecanoyl-[acyl-carrier protein] + H+ + NADPH <-> (R)-3-Hydroxyoctadecanoyl-[acyl-carrier protein] + NADP+  (cytosol)
   Genes: K77_RS0107425

91. 3-hydroxyacyl-[acyl-carrier-protein] dehydratase (n-C18:0), EC 4.2.1.59
   (R)-3-Hydroxyoctadecanoyl-[acyl-carrier protein] -> H2O + trans-octadec-2-enoyl-[acyl-carrier protein]  (cytosol)

92. enoyl-[acyl-carrier-protein] reductase (NADH) (n-C18:0), EC 1.3.1.9
   H+ + NADH + trans-octadec-2-enoyl-[acyl-carrier protein] -> NAD+ + Octadecanoyl-ACP (n-C18:0ACP)  (cytosol)

93. Palmitoyl Coenzyme A Hydrolase
   docosanoylcoa + H2O <-> CoA + Behenic acid + H+  (cytosol)
   Genes: K77_RS0100530 or WP_019804380.1

94. Palmitoyl Coenzyme A Hydrolase, EC 3.1.2.2
   H2O + tetracosanoyl-CoA (n-C24:0CoA) <-> CoA + H+ + lignocerate  (cytosol)
   Genes: WP_019804380.1 or K77_RS0100530

95. RE3237
   H2O + nervonyl coenzyme A <-> CoA + H+ + nervonate  (cytosol)
   Genes: K77_RS0100530 or WP_019804380.1

96. RE3238
   11-cis-eicosenoyl-CoA + H2O <-> Eicosenoic acid + CoA + H+  (cytosol)
   Genes: WP_019804380.1 or K77_RS0100530

97. RE3239
   cis-13-docosenoyl-CoA + H2O <-> CoA + docosenoic acid (C22:1) + H+  (cytosol)
   Genes: WP_019804380.1 or K77_RS0100530